One subsystem of SRR9275343.asm1 (Gibbons-Lab/2021_microbiome_course_data), a genome-scale metabolic model of an organism or community that the file does not name: 3 reactions and 1 gene.
The model file names no subsystems; reactions are grouped by the subsystem or pathway that their identifiers have in BiGG, VMH, KEGG or MetaCyc, so a group may be only a fragment of its pathway.

1. Cellulose synthase  UDP forming
   H2O [cytosol] + 4 UDPglucose [cytosol] -> Cellulose (n=4 repeating units) [periplasm] + 4 H+ [cytosol] + 4 UDP [cytosol]

2. Endo 1 4 D glucanase cellolose
   Cellulose (n=4 repeating units) + H2O -> 2 Cellobiose  (periplasm)

3. Beta glucosidase  periplasmic
   Cellobiose + H2O -> 2 D-Glucose  (periplasm)
   Genes: k79_45_7

Subsystem: Cell Envelope Biosynthesis, Cellulose Metabolism